Nucleotide Salvage Pathway in an organism or community that the file does not name
Subsystem of JX_bin_10_pep (JianfengLiu1/Biohydrogen_GEMs_iMeta), a genome-scale metabolic model of an organism or community that the file does not name. It holds 79 reactions and 39 genes.
The model file names no subsystems; reactions are grouped by the subsystem or pathway that their identifiers have in BiGG, VMH, KEGG or MetaCyc, so a group may be only a fragment of its pathway.

1. Adenylate kinase (ADK1), EC 2.7.4.3
   AMP + ATP <-> 2 ADP  (cytosol)
   Genes: JX_bin_10_GM001131
   Rhea 12973, 12974; KEGG R00127; MetaNetX MNXR95450

2. Adentylate kinase (GTP) (ADK3), EC 2.7.4.10, 2.7.4.4
   AMP + GTP <-> ADP + GDP  (cytosol)
   Genes: JX_bin_10_GM001131
   Rhea 29863, 29864; MetaNetX MNXR95452

3. Adenylate cyclase (ADNCYC), EC 4.6.1.1
   ATP -> CAMP + Diphosphate  (cytosol)
   Rhea 15389, 15390; KEGG R00089; MetaNetX MNXR95444

4. 3',5'-cyclic-nucleotide phosphodiesterase (PDE1), EC 3.1.4.17, 3.1.4.53
   CAMP + H2O -> AMP + H+  (cytosol)
   Genes: JX_bin_10_GM000835
   Rhea 25277, 25278; KEGG R00191; MetaNetX MNXR95886

5. ATP amine hydrolysis (spontaneous) (ATPHs), EC 3.5.4.17, 3.5.4.18
   ATP + H2O + H+ -> ITP + Ammonium  (cytosol)
   Genes: none (spontaneous)
   Rhea 13037, 13038; KEGG R00088; MetaNetX MNXR96130

6. Adentylate kinase (ITP) (ADK4)
   AMP + ITP <-> ADP + IDP  (cytosol)
   Genes: JX_bin_10_GM001131
   Rhea 29867, 29868; MetaNetX MNXR95453

7. Nucleoside-triphosphatase (ITP) (NTP10), EC 3.6.1.5
   H2O + ITP -> H+ + IDP + Phosphate  (cytosol)
   Genes: JX_bin_10_GM001065
   Rhea 28330, 28331; KEGG R00719; MetaNetX MNXR100892

8. Nucleoside triphosphate pyrophosphorylase (itp) (NTPP9), EC 3.6.1.-, 3.6.1.8, 3.6.1.9
   H2O + ITP -> H+ + IMP + Diphosphate  (cytosol)
   Genes: JX_bin_10_GM000763 or JX_bin_10_GM001296
   Rhea 29399, 29400; KEGG R00720; MetaNetX MNXR102056

9. 5'-nucleotidase (IMP) (NTD11), EC 3.1.3.5, 3.1.3.99
   H2O + IMP -> Inosine + Phosphate  (cytosol)
   Genes: JX_bin_10_GM001309 or JX_bin_10_GM001433
   Rhea 27718, 27719; KEGG R01126; MetaNetX MNXR102030

10. Purine-nucleoside phosphorylase (Inosine) (PUNP5), EC 2.4.2.1, 2.4.2.15
   Inosine + Phosphate <-> Hypoxanthine + Alpha-D-Ribose 1-phosphate  (cytosol)
   Genes: JX_bin_10_GM000407 or JX_bin_10_GM001003
   Rhea 27646, 27647; KEGG R01863; MetaNetX MNXR103347

11. Hypoxanthine phosphoribosyltransferase (Hypoxanthine) (HXPRT), EC 2.4.2.8
   Hypoxanthine + 5-Phospho-alpha-D-ribose 1-diphosphate -> IMP + Diphosphate  (cytosol)
   Genes: JX_bin_10_GM000096
   Rhea 17973, 17974; KEGG R01132; MetaNetX MNXR100752

12. Purine-nucleoside phosphorylase (Deoxyinosine) (PUNP6), EC 2.4.2.1, 2.4.2.4
   Deoxyinosine + Phosphate <-> 2-Deoxy-D-ribose 1-phosphate + Hypoxanthine  (cytosol)
   Genes: JX_bin_10_GM000407 or JX_bin_10_GM001003
   Rhea 27750, 27751; KEGG R02748; MetaNetX MNXR103348

13. Deoxyuridine phosphorylase (DURIPP), EC 2.4.2.1, 2.4.2.2, 2.4.2.3, 2.4.2.4
   Deoxyuridine + Phosphate <-> 2-Deoxy-D-ribose 1-phosphate + Uracil  (cytosol)
   Genes: JX_bin_10_GM001342
   Rhea 22824, 22825; KEGG R02484; MetaNetX MNXR97818

14. Purine-nucleoside phosphorylase (Deoxyadenosine) (PUNP2), EC 2.4.2.1
   Deoxyadenosine + Phosphate <-> 2-Deoxy-D-ribose 1-phosphate + Adenine  (cytosol)
   Genes: JX_bin_10_GM000407 or JX_bin_10_GM001003
   Rhea 27742, 27743; KEGG R02557; MetaNetX MNXR103344

15. Purine-nucleoside phosphorylase (Deoxyguanosine) (PUNP4), EC 2.4.2.1, 2.4.2.4
   Deoxyguanosine + Phosphate <-> 2-Deoxy-D-ribose 1-phosphate + Guanine  (cytosol)
   Genes: JX_bin_10_GM000407 or JX_bin_10_GM001003
   Rhea 27738, 27739; KEGG R01969; MetaNetX MNXR103346

16. Thymidine phosphorylase (TMDPP), EC 2.4.2.2, 2.4.2.4
   Phosphate + Thymidine <-> 2-Deoxy-D-ribose 1-phosphate + Thymine  (cytosol)
   Genes: JX_bin_10_GM001342
   Rhea 16037, 16038; KEGG R01570; MetaNetX MNXR104887

17. Guanine phosphoribosyltransferase (GUAPRT), EC 2.4.2.22, 2.4.2.7, 2.4.2.8
   Guanine + 5-Phospho-alpha-D-ribose 1-diphosphate -> GMP + Diphosphate  (cytosol)
   Genes: JX_bin_10_GM000096
   Rhea 25424, 25425; KEGG R01229; MetaNetX MNXR100409

18. Guanylate kinase (GMP:ATP) (GK1), EC 2.7.4.8
   ATP + GMP <-> ADP + GDP  (cytosol)
   Genes: JX_bin_10_GM000724
   Rhea 20780, 20781; KEGG R00332; MetaNetX MNXR100144

19. 5'-nucleotidase (GMP) (NTD9), EC 3.1.3.5
   GMP + H2O -> Guanosine + Phosphate  (cytosol)
   Genes: JX_bin_10_GM001309 or JX_bin_10_GM001433
   Rhea 27714, 27715; KEGG R01227; MetaNetX MNXR100381

20. Purine-nucleoside phosphorylase (Guanosine) (PUNP3), EC 2.4.2.1, 2.4.2.15
   Guanosine + Phosphate <-> Guanine + Alpha-D-Ribose 1-phosphate  (cytosol)
   Genes: JX_bin_10_GM000407 or JX_bin_10_GM001003
   Rhea 13233, 13234; KEGG R02147; MetaNetX MNXR103345

21. Purine-nucleoside phosphorylase (Adenosine) (PUNP1), EC 2.4.2.1
   Adenosine + Phosphate <-> Adenine + Alpha-D-Ribose 1-phosphate  (cytosol)
   Genes: JX_bin_10_GM000407 or JX_bin_10_GM001003
   Rhea 27642, 27643; KEGG R01561; MetaNetX MNXR103343

22. Adenine phosphoribosyltransferase (ADPT), EC 2.4.2.7, 2.4.2.8
   Adenine + 5-Phospho-alpha-D-ribose 1-diphosphate -> AMP + Diphosphate  (cytosol)
   Genes: JX_bin_10_GM000096 or JX_bin_10_GM000786 or JX_bin_10_GM001162
   Rhea 16609, 16610; KEGG R00190; MetaNetX MNXR95482

23. Purine-nucleoside phosphorylase (Xanthosine) (PUNP7), EC 2.4.2.-, 2.4.2.1
   Phosphate + Xanthosine <-> Alpha-D-Ribose 1-phosphate + Xanthine  (cytosol)
   Genes: JX_bin_10_GM000407 or JX_bin_10_GM001003
   Rhea 27638, 27639; KEGG R02297; MetaNetX MNXR103349

24. Pyrimidine-nucleoside phosphorylase (uracil) (PYNP2r), EC 2.4.2.2, 2.4.2.3
   Phosphate + Uridine <-> Alpha-D-Ribose 1-phosphate + Uracil  (cytosol)
   Genes: JX_bin_10_GM001342
   Rhea 24388, 24389; KEGG R01876; MetaNetX MNXR103377

25. Uracil phosphoribosyltransferase (UPPRT), EC 2.4.2.9
   5-Phospho-alpha-D-ribose 1-diphosphate + Uracil -> Diphosphate + UMP  (cytosol)
   Genes: JX_bin_10_GM000689 or JX_bin_10_GM001020
   Rhea 13017, 13018; KEGG R00966; MetaNetX MNXR105142

26. 5'-nucleotidase (UMP) (NTD2), EC 3.1.3.5
   H2O + UMP -> Phosphate + Uridine  (cytosol)
   Genes: JX_bin_10_GM001309 or JX_bin_10_GM001433
   Rhea 29359, 29360; KEGG R00963; MetaNetX MNXR102032

27. Uridine kinase  ATPUridine (URIK1), EC 2.7.1.213, 2.7.1.48
   ATP + Uridine -> ADP + H+ + UMP  (cytosol)
   Genes: JX_bin_10_GM000362
   Rhea 16825, 16826; KEGG R00964; MetaNetX MNXR105162

28. UMP kinase (UMPK), EC 2.7.4.14, 2.7.4.22, 2.7.4.4
   ATP + UMP <-> ADP + UDP  (cytosol)
   Genes: JX_bin_10_GM001084 or JX_bin_10_GM001215
   Rhea 24400, 24401; KEGG R00158; MetaNetX MNXR105118

29. Uridine kinase (GTP:Uridine) (URIK2), EC 2.7.1.48
   GTP + Uridine -> GDP + H+ + UMP  (cytosol)
   Genes: JX_bin_10_GM000362
   Rhea 27650, 27651; KEGG R00968; MetaNetX MNXR105163

30. Xanthine phosphoribosyltransferase (XPPT), EC 2.4.2.22, 2.4.2.8
   5-Phospho-alpha-D-ribose 1-diphosphate + Xanthine -> Diphosphate + Xanthosine 5'-phosphate  (cytosol)
   Genes: JX_bin_10_GM000096
   Rhea 10800, 10801; KEGG R02142; MetaNetX MNXR105243

31. 5'-nucleotidase (XMP) (NTD10), EC 3.1.3.5
   H2O + Xanthosine 5'-phosphate -> Phosphate + Xanthosine  (cytosol)
   Genes: JX_bin_10_GM001309 or JX_bin_10_GM001433
   Rhea 28530, 28531; KEGG R02719; MetaNetX MNXR102029

32. Cytosine deaminase (CSND), EC 3.5.4.1
   Cytosine + H2O + H+ -> Ammonium + Uracil  (cytosol)
   Genes: JX_bin_10_GM001316
   Rhea 20605, 20606; KEGG R00974; MetaNetX MNXR96927

33. Cytidylate kinase (CMP) (CYTK1), EC 2.7.4.14, 2.7.4.25
   ATP + CMP <-> ADP + CDP  (cytosol)
   Genes: JX_bin_10_GM001215
   Rhea 11600, 11601; KEGG R00512; MetaNetX MNXR97047

34. Ribonucleoside-diphosphate reductase (CDP) (RNDR3), EC 1.17.4.1
   CDP + Reduced thioredoxin -> DCDP + H2O + Oxidized thioredoxin  (cytosol)
   Genes: JX_bin_10_GM000474 or JX_bin_10_GM000735
   KEGG R02024; MetaNetX MNXR104064

35. Cytidylate kinase (dCMP) (CYTK2), EC 2.7.4.13, 2.7.4.14, 2.7.4.25
   ATP + DCMP <-> ADP + DCDP  (cytosol)
   Genes: JX_bin_10_GM001215
   Rhea 25094, 25095; KEGG R01665; MetaNetX MNXR97053

36. Nucleoside-diphosphate kinase (ATP:dCDP) (NDPK7), EC 2.7.4.6
   ATP + DCDP <-> ADP + DCTP  (cytosol)
   Rhea 27678, 27679; KEGG R02326; MetaNetX MNXR101939

37. DCTP deaminase (DCTPD), EC 3.5.4.13
   DCTP + H2O + H+ -> DUTP + Ammonium  (cytosol)
   Genes: JX_bin_10_GM000006 or JX_bin_10_GM001021
   Rhea 22680, 22681; KEGG R02325; MetaNetX MNXR97201

38. DUTP diphosphatase (DUTPDP), EC 3.6.1.-, 3.6.1.23, 3.6.1.9
   DUTP + H2O -> DUMP + H+ + Diphosphate  (cytosol)
   Genes: JX_bin_10_GM001296
   Rhea 10248, 10249; KEGG R02100; MetaNetX MNXR97822

39. 5'-nucleotidase (dUMP) (NTD1), EC 3.1.3.5, 3.1.3.89
   DUMP + H2O -> Deoxyuridine + Phosphate  (cytosol)
   Genes: JX_bin_10_GM001309 or JX_bin_10_GM001433
   Rhea 29355, 29356; KEGG R02102; MetaNetX MNXR102028

40. Uridylate kinase (dUMP) (URIDK2r), EC 2.7.4.13, 2.7.4.4, 2.7.4.9
   ATP + DUMP <-> ADP + DUDP  (cytosol)
   Genes: JX_bin_10_GM001084
   Rhea 30655, 30656; KEGG R02098; MetaNetX MNXR105160

41. Nucleoside triphosphate pyrophosphorylase (dctp) (NTPP3), EC 3.6.1.12, 3.6.1.65, 3.6.1.9
   DCTP + H2O -> DCMP + H+ + Diphosphate  (cytosol)
   Genes: JX_bin_10_GM001296
   Rhea 22636, 22637; KEGG R01668; MetaNetX MNXR97203

42. 5'-nucleotidase (dCMP) (NTD3), EC 3.1.3.5, 3.1.3.89
   DCMP + H2O -> Deoxycytidine + Phosphate  (cytosol)
   Genes: JX_bin_10_GM001309 or JX_bin_10_GM001433
   Rhea 29363, 29364; KEGG R01664; MetaNetX MNXR102033

43. Deoxycytidine deaminase (DCYTD), EC 3.5.4.5
   Deoxycytidine + H2O + H+ -> Deoxyuridine + Ammonium  (cytosol)
   Genes: JX_bin_10_GM000744 or JX_bin_10_GM001021
   Rhea 13433, 13434; KEGG R02485; MetaNetX MNXR97207

44. DATP amine hydrolysis (spontaneous) (DATPHs)
   DATP + H2O + H+ -> DITP(4-) + Ammonium  (cytosol)
   Genes: none (spontaneous)
   MetaNetX MNXR97174

45. Nucleoside triphosphate pyrophosphorylase (ditp) (NTPP10), EC 3.6.1.-, 3.6.1.66
   DITP(4-) + H2O -> DIMP C10H12N4O7P + H+ + Diphosphate  (cytosol)
   Genes: JX_bin_10_GM000763 or JX_bin_10_GM001296
   Rhea 28342, 28343; KEGG R03531; MetaNetX MNXR102050

46. 5'-nucleotidase (dIMP) (NTD12)
   DIMP C10H12N4O7P + H2O -> Deoxyinosine + Phosphate  (cytosol)
   Genes: JX_bin_10_GM001433
   Rhea 29383, 29384; MetaNetX MNXR102031

47. Diguanylate cyclase (DGUNC)
   2 GTP -> Cyclic diguanosine monophosphate + 2 Diphosphate  (cytosol)
   Genes: JX_bin_10_GM000440 or JX_bin_10_GM000649 or JX_bin_10_GM000813 or JX_bin_10_GM000901 or JX_bin_10_GM000902 or JX_bin_10_GM000995
   MetaNetX MNXR97353

48. GTP amine hydrolysis (spontaneous) (GTPHs)
   GTP + H2O + H+ -> Ammonium + XTP  (cytosol)
   Genes: none (spontaneous)
   MetaNetX MNXR100459

49. Nucleoside triphosphate pyrophosphorylase (xtp) (NTPP11), EC 3.6.1.-, 3.6.1.66
   H2O + XTP -> H+ + Diphosphate + Xanthosine 5'-phosphate  (cytosol)
   Genes: JX_bin_10_GM000763
   Rhea 28610, 28611; KEGG R02720; MetaNetX MNXR102051

50. Guanylate cyclase (GUACYC), EC 4.6.1.1, 4.6.1.2
   GTP -> 3',5'-Cyclic GMP + Diphosphate  (cytosol)
   Genes: JX_bin_10_GM000813
   Rhea 13665, 13666; KEGG R00434; MetaNetX MNXR100463

51. 3',5'-cyclic-nucleotide phosphodiesterase (PDE4), EC 3.1.4.17, 3.1.4.35
   3',5'-Cyclic GMP + H2O -> GMP + H+  (cytosol)
   Genes: JX_bin_10_GM001194
   Rhea 16957, 16958; KEGG R01234; MetaNetX MNXR100078

52. Linear diguanylate phosphodiesterase (LDGUNPD)
   5-Phosphoguanylyl(3->5)guanosine + H2O -> 2 GMP + H+  (cytosol)
   MetaNetX MNXR101036

53. Nucleoside-diphosphate kinase (ATP:UDP) (NDPK2), EC 2.7.4.6
   ATP + UDP <-> ADP + UTP  (cytosol)
   Rhea 25098, 25099; KEGG R00156; MetaNetX MNXR101935

54. Nucleoside triphosphate pyrophosphorylase (utp) (NTPP8), EC 3.6.1.8, 3.6.1.9
   H2O + UTP -> H+ + Diphosphate + UMP  (cytosol)
   Genes: JX_bin_10_GM001296 or JX_bin_10_GM001487
   Rhea 29395, 29396; KEGG R00662; MetaNetX MNXR102055

55. Nicotinate-nucleotide adenylyltransferase (NNATr), EC 2.7.7.1, 2.7.7.18
   ATP + H+ + Nicotinate D-ribonucleotide <-> Deamino-NAD+ + Diphosphate  (cytosol)
   Genes: JX_bin_10_GM001468
   Rhea 22860, 22861; KEGG R03005; MetaNetX MNXR101978

56. 5'-nucleotidase (CMP) (NTD4), EC 3.1.3.5, 3.1.3.91
   CMP + H2O -> Cytidine + Phosphate  (cytosol)
   Genes: JX_bin_10_GM001309 or JX_bin_10_GM001433
   Rhea 29367, 29368; KEGG R00511; MetaNetX MNXR102034

57. Cytidine deaminase (CYTD), EC 3.5.4.5
   Cytidine + H2O + H+ -> Ammonium + Uridine  (cytosol)
   Genes: JX_bin_10_GM000744
   Rhea 16069, 16070; KEGG R01878; MetaNetX MNXR97039

58. ATP:cytidine 5'-phosphotransferase (CYTDK1), EC 2.7.1.213, 2.7.1.48
   ATP + Cytidine -> ADP + CMP + H+  (cytosol)
   Genes: JX_bin_10_GM000362
   Rhea 24674, 24675; KEGG R00513; MetaNetX MNXR97041

59. Cytidine kinase (GTP) (CYTDK2), EC 2.7.1.213, 2.7.1.48
   Cytidine + GTP -> CMP + GDP + H+  (cytosol)
   Genes: JX_bin_10_GM000362
   Rhea 28162, 28163; KEGG R00517; MetaNetX MNXR97042

60. 5'-nucleotidase (AMP) (NTD7), EC 3.1.3.5
   AMP + H2O -> Adenosine + Phosphate  (cytosol)
   Genes: JX_bin_10_GM001309 or JX_bin_10_GM001433
   Rhea 29375, 29376; KEGG R00183; MetaNetX MNXR102037

61. Nucleoside-triphosphatase (GTP) (NTP3), EC 3.6.1.15, 3.6.1.5, 3.6.5.1, 3.6.5.2, 3.6.5.3, 3.6.5.4, 3.6.5.5, 3.6.5.6
   GTP + H2O -> GDP + H+ + Phosphate  (cytosol)
   Genes: JX_bin_10_GM000476 or JX_bin_10_GM001065 or (JX_bin_10_GM000476 and JX_bin_10_GM001319)
   Rhea 19669, 19670; KEGG R00335; MetaNetX MNXR102043

62. Nucleoside-triphosphatase (CTP) (NTP5), EC 3.6.1.15, 3.6.1.5
   CTP + H2O -> CDP + H+ + Phosphate  (cytosol)
   Genes: JX_bin_10_GM000762 or JX_bin_10_GM001065
   Rhea 29387, 29388; KEGG R00569; MetaNetX MNXR102045

63. Nucleoside triphosphate pyrophosphorylase (gtp) (NTPP2), EC 3.6.1.-, 3.6.1.8, 3.6.1.9
   GTP + H2O -> GMP + H+ + Diphosphate  (cytosol)
   Genes: JX_bin_10_GM001296
   Rhea 29391, 29392; KEGG R00426; MetaNetX MNXR102052

64. Nucleoside triphosphate pyrophosphorylase (ctp) (NTPP4), EC 3.6.1.65, 3.6.1.8, 3.6.1.9
   CTP + H2O -> CMP + H+ + Diphosphate  (cytosol)
   Genes: JX_bin_10_GM001296
   Rhea 27762, 27763; KEGG R00515; MetaNetX MNXR102053

65. Nucleoside triphosphate pyrophosphorylase (datp) (NTPP5), EC 3.6.1.19, 3.6.1.9
   DATP + H2O -> DAMP + H+ + Diphosphate  (cytosol)
   Genes: JX_bin_10_GM001296
   Rhea 28334, 28335; MetaNetX MNXR97173

66. Deoxyadenylate kinase (DADK), EC 2.7.4.11, 2.7.4.13, 2.7.4.3
   ATP + DAMP <-> ADP + DADP  (cytosol)
   Genes: JX_bin_10_GM001131
   Rhea 23100, 23101; KEGG R01547; MetaNetX MNXR96117

67. 5'-nucleotidase (dAMP) (NTD6), EC 3.1.3.5, 3.1.3.89
   DAMP + H2O -> Deoxyadenosine + Phosphate  (cytosol)
   Genes: JX_bin_10_GM001309 or JX_bin_10_GM001433
   Rhea 29371, 29372; KEGG R02088; MetaNetX MNXR102036

68. Nucleoside triphosphate pyrophosphorylase (atp) (NTPP6), EC 3.6.1.8, 3.6.1.9
   ATP + H2O -> AMP + H+ + Diphosphate  (cytosol)
   Genes: JX_bin_10_GM001296
   Rhea 14245, 14246; KEGG R00087; MetaNetX MNXR102054

69. Nucleoside triphosphate pyrophosphorylase (dttp) (NTPP7), EC 3.6.1.19, 3.6.1.9
   DTTP + H2O -> DTMP + H+ + Diphosphate  (cytosol)
   Genes: JX_bin_10_GM001296 or JX_bin_10_GM001487
   Rhea 28534, 28535; KEGG R11323; MetaNetX MNXR97809

70. DTMP kinase (DTMPK), EC 2.7.4.12, 2.7.4.13, 2.7.4.9
   ATP + DTMP <-> ADP + DTDP  (cytosol)
   Genes: JX_bin_10_GM000500
   Rhea 13517, 13518; KEGG R02094; MetaNetX MNXR97804

71. 5'-nucleotidase (dTMP) (NTD5), EC 3.1.3.35, 3.1.3.5, 3.1.3.89
   DTMP + H2O -> Phosphate + Thymidine  (cytosol)
   Genes: JX_bin_10_GM001309 or JX_bin_10_GM001433
   Rhea 11080, 11081; KEGG R01569; MetaNetX MNXR102035

72. Ribonucleoside-diphosphate reductase (ADP) (RNDR1), EC 1.17.4.1
   ADP + Reduced thioredoxin -> DADP + H2O + Oxidized thioredoxin  (cytosol)
   Genes: JX_bin_10_GM000474 or JX_bin_10_GM000735
   KEGG R02017; MetaNetX MNXR104060

73. Ribonucleoside-diphosphate reductase (GDP) (RNDR2), EC 1.17.4.1
   GDP + Reduced thioredoxin -> DGDP + H2O + Oxidized thioredoxin  (cytosol)
   Genes: JX_bin_10_GM000474 or JX_bin_10_GM000735
   KEGG R02019; MetaNetX MNXR104062

74. Deoxyguanylate kinase (dGMP:ATP) (DGK1), EC 2.7.4.12, 2.7.4.13, 2.7.4.8
   ATP + DGMP <-> ADP + DGDP  (cytosol)
   Genes: JX_bin_10_GM000724
   Rhea 12697, 12698; KEGG R02090; MetaNetX MNXR97320

75. Nucleoside-diphosphate kinase (ATP:dGDP) (NDPK5), EC 2.7.4.6
   ATP + DGDP <-> ADP + DGTP  (cytosol)
   Rhea 27690, 27691; KEGG R01857; MetaNetX MNXR96118

76. Nucleoside triphosphate pyrophosphorylase (dgtp) (NTPP1), EC 3.6.1.-, 3.6.1.19, 3.6.1.9
   DGTP + H2O -> DGMP + H+ + Diphosphate  (cytosol)
   Genes: JX_bin_10_GM001296
   Rhea 28362, 28363; KEGG R01855; MetaNetX MNXR102049

77. 5'-nucleotidase (dGMP) (NTD8), EC 3.1.3.5, 3.1.3.89
   DGMP + H2O -> Deoxyguanosine + Phosphate  (cytosol)
   Genes: JX_bin_10_GM001309 or JX_bin_10_GM001433
   Rhea 29379, 29380; KEGG R01968; MetaNetX MNXR102038

78. Nucleoside triphosphate tripolyhydrolase (NTPTP1), EC 3.1.5.1
   DGTP + H2O -> Deoxyguanosine + Inorganic triphosphate  (cytosol)
   Genes: JX_bin_10_GM001014
   Rhea 15193, 15194; KEGG R01856; MetaNetX MNXR102057

79. Ribonucleoside-diphosphate reductase (UDP) (RNDR4), EC 1.17.4.1
   Reduced thioredoxin + UDP -> DUDP + H2O + Oxidized thioredoxin  (cytosol)
   Genes: JX_bin_10_GM000474 or JX_bin_10_GM000735
   KEGG R02018; MetaNetX MNXR104066

Genes: JX_bin_10_GM001131, JX_bin_10_GM000096, JX_bin_10_GM000786, JX_bin_10_GM001162, JX_bin_10_GM001316, JX_bin_10_GM000744, JX_bin_10_GM000362, JX_bin_10_GM001215, JX_bin_10_GM000006, JX_bin_10_GM001021, JX_bin_10_GM000724, JX_bin_10_GM000440, JX_bin_10_GM000649, JX_bin_10_GM000813, JX_bin_10_GM000901, JX_bin_10_GM000902, JX_bin_10_GM000995, JX_bin_10_GM000500, JX_bin_10_GM001342, JX_bin_10_GM001296, JX_bin_10_GM001468, JX_bin_10_GM001309, JX_bin_10_GM001433, JX_bin_10_GM001065, JX_bin_10_GM000476, JX_bin_10_GM001319, JX_bin_10_GM000762, JX_bin_10_GM000763, JX_bin_10_GM001487, JX_bin_10_GM001014, JX_bin_10_GM000835, JX_bin_10_GM001194, JX_bin_10_GM000407, JX_bin_10_GM001003, JX_bin_10_GM000474, JX_bin_10_GM000735, JX_bin_10_GM001084, JX_bin_10_GM000689, JX_bin_10_GM001020